One subsystem of Model Exported from COBRA Toolbox (emilpaulitz/PCM), a genome-scale metabolic model of an organism or community that the file does not name: 6 reactions and 7 genes.

1. GCEA kinase, EC 2.7.1.31
   Adenosine 5-triphosphate + Glycerate => Adenosine 5-diphosphate + H+, proton + 3-Phosphoglycerate  (chloroplast)
   Genes: ATAre_1_1G71240

2. RuBisCO, EC 4.1.1.39
   O2, oxygen + Ribulose 1,5-bisphosphate + 3 rubisco carboxylation/oxygenation constraint => 2 H+, proton + 3-Phosphoglycerate + 2-Phosphoglycolate  (chloroplast)
   Genes: ATAre_1_1G58820 and AtCg00490

3. 2-phosphoglycolate phosphohydrolase, EC 3.1.3.18
   H2O, water + 2-Phosphoglycolate => Orthophosphate + Glycolate  (chloroplast)
   Genes: ATAre_1_5G36070

4. RuBisCO, EC 4.1.1.39
   O2, oxygen + Ribulose 1,5-bisphosphate + 3 rubisco carboxylation/oxygenation constraint => 2 H+, proton + 3-Phosphoglycerate + 2-Phosphoglycolate  (chloroplast)
   Genes: ATAre_1_5G37360 and AtCg00490

5. RuBisCO, EC 4.1.1.39
   O2, oxygen + Ribulose 1,5-bisphosphate + 3 rubisco carboxylation/oxygenation constraint => 2 H+, proton + 3-Phosphoglycerate + 2-Phosphoglycolate  (chloroplast)
   Genes: ATAre_1_5G37370 and AtCg00490

6. RuBisCO, EC 4.1.1.39
   O2, oxygen + Ribulose 1,5-bisphosphate + 3 rubisco carboxylation/oxygenation constraint => 2 H+, proton + 3-Phosphoglycerate + 2-Phosphoglycolate  (chloroplast)
   Genes: ATAre_1_5G37380 and AtCg00490

Subsystem: MetaCyc:photorespiration I